One subsystem of 1267754.3 (emmamglass/PATHGENN), a genome-scale metabolic model of Corynebacterium urealyticum DSM 7111: 15 reactions and 13 genes.
The model file names no subsystems; reactions are grouped by the subsystem or pathway that their identifiers have in BiGG, VMH, KEGG or MetaCyc, so a group may be only a fragment of its pathway.
Gene identifiers with a prefix, such as nde:NIDE1059, appear to be sequence matches in KEGG and can belong to other species.

1. RXN-6321, EC 2.1.2.10
   5-Formyltetrahydrofolate + H+ -> 5-10-Methenyltetrahydrofolate + H2O  (cytosol)
   Genes: nde:NIDE1059 or cua:CU7111_1731

2. N2-Formyl-N1-(5-phospho-D-ribosyl)glycinamide formyltransferase, EC 2.1.2.2
   N-Formyl-GAR + 2 H+ + Tetrahydrofolate <-> H2O + 5-10-Methenyltetrahydrofolate + GAR  (cytosol)
   Genes: cur:cu0533 or cua:CU7111_1699

3. Methenyltetrahydrofolate Cyclohydrolase, EC 3.5.4.9
   H+ + 10-Formyltetrahydrofolate <-> H2O + 5-10-Methenyltetrahydrofolate  (cytosol)
   Genes: cur:cu0420

4. Methylenetetrahydrofolate Dehydrogenase (Nadp+), EC 1.5.1.5
   NADPH + 5-10-Methenyltetrahydrofolate <-> NADP + 5-10-Methylenetetrahydrofolate  (cytosol)
   Genes: cur:cu0420

5. 5-Methyltetrahydrofolate:Nad+ Oxidoreductase, EC 1.5.1.20
   NADH + H+ + 5-10-Methylenetetrahydrofolate <-> 5-Methyltetrahydrofolate + NAD  (cytosol)
   Genes: cur:cu1218

6. 5,10-methylenetetrahydrofolate reductase (FADH)-(NADP), EC 1.5.1.20
   NADPH + H+ + 5-10-Methylenetetrahydrofolate <-> NADP + 5-Methyltetrahydrofolate  (cytosol)
   Genes: cur:cu1218

7. 5-Formyltetrahydrofolate Cyclo-Ligase, EC 6.3.3.2
   ATP + 5-Formyltetrahydrofolate -> ADP + Phosphate + 5-10-Methenyltetrahydrofolate  (cytosol)
   Genes: cur:cu0550 or lpil:LIP_0154

8. 10-Formyltetrahydrofolate:L-methionyl-tRNA N-formyltransferase, EC 2.1.2.9
   10-Formyltetrahydrofolate + L-Methionyl-tRNA <-> N-Formylmethionyl-tRNA + H+ + Tetrahydrofolate  (cytosol)
   Genes: thep:DYI95_004580 or thef:E1B22_08265 or cur:cu0978

9. 5,6,7,8-Tetrahydrofolate:Nadp+ Oxidoreductase, EC 1.5.1.3
   Folate + 2 NADPH + 2 H+ <-> 2 NADP + Tetrahydrofolate  (cytosol)
   Genes: cua:CU7111_1470

10. 5,6,7,8-tetrahydrofolate:NADP+ oxidoreductase, EC 1.5.1.3
   NADP + Tetrahydrofolate <-> NADPH + H+ + Dihydrofolate  (cytosol)
   Genes: cua:CU7111_1470

11. Dihydrofolate:NAD+ oxidoreductase, EC 1.5.1.3
   Dihydrofolate + NAD <-> NADH + H+ + Folate  (cytosol)
   Genes: cua:CU7111_1470

12. 5,6,7,8-Tetrahydrofolate:NAD+ oxidoreductase, EC 1.5.1.3
   2 NAD + Tetrahydrofolate <-> 2 NADH + 2 H+ + Folate  (cytosol)
   Genes: cua:CU7111_1470

13. Dihydrofolate:NADP+ oxidoreductase, EC 1.5.1.3
   NADP + Dihydrofolate <-> NADPH + H+ + Folate  (cytosol)
   Genes: cua:CU7111_1470

14. 5,6,7,8-Tetrahydrofolate:NAD+ oxidoreductase, EC 1.5.1.3
   NADH + H+ + Dihydrofolate <-> NAD + Tetrahydrofolate  (cytosol)
   Genes: cua:CU7111_1470

15. Formate--Tetrahydrofolate Ligase, EC 6.3.4.3
   Formate + ATP + Tetrahydrofolate <-> ADP + Phosphate + 10-Formyltetrahydrofolate  (cytosol)
   Genes: cur:cu1085

Genes: nde:NIDE1059, cua:CU7111_1731, thep:DYI95_004580, thef:E1B22_08265, cur:cu0978, cur:cu0533, cua:CU7111_1699, cua:CU7111_1470, cur:cu1085, cur:cu0550, lpil:LIP_0154, cur:cu1218, cur:cu0420

Subsystem: One carbon pool by folate